One subsystem of Gut microbiome atlas model msp_0161, a genome-scale metabolic model of [Eubacterium] sp. CAG:248 (metagenomic species pangenome msp_0161): 9 reactions.
The model file names no subsystems; reactions are grouped by the subsystem or pathway that their identifiers have in BiGG, VMH, KEGG or MetaCyc, so a group may be only a fragment of its pathway.

- ATP + PRPP -> PPi + Phosphoribosyl-ATP in the cytosol. 1-(5-Phospho-D-ribosyl)-ATP:pyrophosphate phosphoribosyl-transferase (EC 2.4.2.17), no gene assigned.
- L-Histidine <-> NH3 + Urocanate in the cytosol. L-Histidine ammonia-lyase (EC 4.3.1.3), no gene assigned.
- 4-Imidazolone-5-propanoate -> H2O + Urocanate in the cytosol. 4,5-Dihydro-4-oxo-5-imidazolepropanoate hydro-lyase (EC 4.2.1.49), no gene assigned.
- H2O + L-histidinol-phosphate -> Phosphate + H+ + L-Histidinol in the cytosol. L-Histidinol-phosphate phosphohydrolase (EC 3.1.3.15), no gene assigned.
- 2-Oxoglutarate + L-histidinol-phosphate <-> L-Glutamate + imidazole acetol-phosphate in the cytosol. 5-Amino-2-oxopentanoate:2-oxoglutarate aminotransferase (EC 2.6.1.9), no gene assigned.
- L-Glutamate + 5-Formiminotetrahydrofolate <-> Tetrahydrofolate + N-Formimino-L-glutamate in the cytosol. 5-Formiminotetrahydrofolate:L-glutamate N-formiminotransferase (EC 2.1.2.5), no gene assigned.
- phosphoribosylformiminoaicar-phosphate <-> phosphoribulosylformimino-AICAR-phosphate in the cytosol. N-(5'-Phospho-D-ribosylformimino)-5-amino-1- (EC 5.3.1.16), no gene assigned.
- L-Glutamine + phosphoribulosylformimino-AICAR-phosphate -> L-Glutamate + H+ + D-erythro-imidazol-glycerol-phosphate + AICAR in the cytosol. Imidazole-glycerol-3-phosphate synthase (EC 2.4.2.-, 4.1.3.-, 4.3.2.10), no gene assigned.
- D-erythro-imidazol-glycerol-phosphate -> H2O + imidazole acetol-phosphate in the cytosol. D-erythro-1-(Imidazol-4-yl)glycerol 3-phosphate hydro-lyase (EC 4.2.1.19), no gene assigned.

Subsystem: Histidine metabolism